# De Novo Triacylglycerol Biosynthesis TG(20:5(5Z,8Z,11Z,14Z,17Z)/22:2(13Z,16Z)/22:6(4Z,7Z,10Z,13Z,16Z,19Z)) (SMP0068215, PW069225)

Organism: Mus musculus
Category: Metabolic

## Description
A triglyceride (TG, triacylglycerol, TAG, or triacylglyceride) is an ester derived from glycerol and three fatty acids. Triglycerides are the main constituents of body fat in humans and other animals, as well as vegetable fat. They are also present in the blood to enable the bidirectional transference of adipose fat and blood glucose from the liver, and are a major component of human skin oils (Wikipedia). De novo biosynthesis of triglycerides is also known as the phosphatidic acid pathway, and it is mainly associated with the liver and adipose tissue. All membrane-localized enzymes are coloured dark green in the image. First, dihydroxyacetone phosphate (or glycerone phosphate) from glycolysis is used by the cytosolic enzyme glycerol-3-phosphate dehydrogenase [NAD(+)] to synthesize sn-glycerol 3-phosphate. Second, the mitochondrial outer membrane enzyme glycerol-3-phosphate acyltransferase esterifies an acyl-group to the sn-1 position of sn-glycerol 3-phosphate to form 1-acyl-sn-glycerol 3-phosphate (lysophosphatidic acid or LPA). The next three steps are localized to the endoplasmic reticulum membrane. The enzyme 1-acyl-sn-glycerol-3-phosphate acyltransferase converts LPA into phosphatidic acid (1,2-diacyl-sn-glycerol 3-phosphate) by esterifying an acyl-group to the sn-2 position of the glycerol backbone. Next, magnesium-dependent phosphatidate phosphatase catalyzes the conversion of phosphatidic acid into diacylglycerol. Last, the enzyme diacylglycerol O-acyltransferase synthesizes triacylglycerol from diacylglycerol and a fatty acyl-CoA.

## Reactions
1. NADH + Dihydroxyacetone phosphate + Hydrogen Ion => NAD + Glycerol 3-phosphate; catalyst: Glycerol-3-phosphate dehydrogenase [NAD(+)], cytoplasmic (Gpd1)
2. Eicosapentaenoyl-CoA + Glycerol 3-phosphate => Coenzyme A + LPA(20:5(5Z,8Z,11Z,14Z,17Z)/0:0); catalyst: Glycerol-3-phosphate acyltransferase 1, mitochondrial (Gpam)
3. Transport: LPA(20:5(5Z,8Z,11Z,14Z,17Z)/0:0) [Mitochondrial Outer Membrane] => LPA(20:5(5Z,8Z,11Z,14Z,17Z)/0:0) [Endoplasmic Reticulum Membrane]
4. Docosadienoyl-CoA + LPA(20:5(5Z,8Z,11Z,14Z,17Z)/0:0) => Coenzyme A + PA(20:5(5Z,8Z,11Z,14Z,17Z)/22:2(13Z,16Z)); catalyst: 1-acyl-sn-glycerol-3-phosphate acyltransferase beta (Agpat2)
5. Water + PA(20:5(5Z,8Z,11Z,14Z,17Z)/22:2(13Z,16Z)) => DG(20:5(5Z,8Z,11Z,14Z,17Z)/22:2(13Z,16Z)/0:0) + Phosphate; catalyst: Phosphatidate phosphatase LPIN1 (Lpin1)
6. DG(20:5(5Z,8Z,11Z,14Z,17Z)/22:2(13Z,16Z)/0:0) + Docosahexaenoyl-CoA => Coenzyme A + TG(20:5(5Z,8Z,11Z,14Z,17Z)/22:2(13Z,16Z)/22:6(4Z,7Z,10Z,13Z,16Z,19Z)); catalyst: Diacylglycerol O-acyltransferase 1 (Dgat1)

## Linked pathways
Glycolysis via Dihydroxyacetone phosphate

## Proteins
Diacylglycerol O-acyltransferase 1 (Dgat1, Q9Z2A7); Glycerol-3-phosphate acyltransferase 1, mitochondrial (Gpam, Q61586); Phosphatidate phosphatase LPIN1 (Lpin1, Q91ZP3); 1-acyl-sn-glycerol-3-phosphate acyltransferase beta (Agpat2, Q8K3K7); Glycerol-3-phosphate dehydrogenase [NAD(+)], cytoplasmic (Gpd1, P13707)

## Metabolites
Coenzyme A; DG(20:5(5Z,8Z,11Z,14Z,17Z)/22:2(13Z,16Z)/0:0); Dihydroxyacetone phosphate; Docosadienoyl-CoA; Docosahexaenoyl-CoA; Eicosapentaenoyl-CoA; Glycerol 3-phosphate; Hydrogen Ion; LPA(20:5(5Z,8Z,11Z,14Z,17Z)/0:0); NAD; NADH; PA(20:5(5Z,8Z,11Z,14Z,17Z)/22:2(13Z,16Z)); Phosphate; TG(20:5(5Z,8Z,11Z,14Z,17Z)/22:2(13Z,16Z)/22:6(4Z,7Z,10Z,13Z,16Z,19Z)); Water